Fatty Acid Metabolism in an organism or community that the file does not name
Subsystem of SRR9274674.asm1 (Gibbons-Lab/2021_microbiome_course_data), a genome-scale metabolic model of an organism or community that the file does not name. It holds 58 reactions and 13 genes.
The model file names no subsystems; reactions are grouped by the subsystem or pathway that their identifiers have in BiGG, VMH, KEGG or MetaCyc, so a group may be only a fragment of its pathway.

1. 3 hydroxyacyl CoA dehydratase  3 hydroxynonanoyl CoA
   H2O + Nona 2 enoyl CoA <-> 3 Hydroxynonanoyl CoA  (cytosol)
   Genes: k141_83_59

2. 3 hydroxyacyl CoA dehydrogenase  3 oxononaryl CoA
   3 Hydroxynonanoyl CoA + Nicotinamide adenine dinucleotide -> 3 Oxononanoyl CoA + H+ + Nicotinamide adenine dinucleotide - reduced  (cytosol)
   Genes: k141_79_69

3. 3 hydroxyacyl CoA dehydratase  3 hydroxy 6 acetylthiohexanoyl CoA
   6 acetylthiohex 2 enoyl CoA + H2O <-> 3 Hydroxy 6 acetylthiohexanoyl CoA  (cytosol)
   Genes: k141_83_59

4. 3 hydroxyacyl CoA dehydrogenase  3 oxo 6acetylthiohexanoyl CoA
   3 Hydroxy 6 acetylthiohexanoyl CoA + Nicotinamide adenine dinucleotide -> 3 Oxo 6 acetylthiohexanoyl CoA + H+ + Nicotinamide adenine dinucleotide - reduced  (cytosol)
   Genes: k141_79_69

5. 3 hydroxyacyl CoA dehydratase  3 hydroxy  11Z  octadecenyl CoA
   3 hydroxy 11Z octadecenyl CoA <-> H2O + Trans cis octadeca 2 11 dienoyl CoA  (cytosol)
   Genes: k141_83_59

6. Acyl CoA dehydrogenase  vaccenyl CoA
   Flavin adenine dinucleotide oxidized + Vaccenyl coenzyme A <-> Flavin adenine dinucleotide reduced + Trans cis octadeca 2 11 dienoyl CoA  (cytosol)

7. 3 hydroxyacyl CoA dehydratase  3 hydroxy  7Z  tetradecenyl CoA
   S 3 hydroxy 7Z tetradecenyl CoA <-> H2O + Trans cis tetradeca 2 7 dienoyl CoA  (cytosol)
   Genes: k141_83_59

8. 3 hydroxyacyl CoA dehydratase  3 hydroxy  5Z  dodedecenyl CoA
   S 3 hydroxy 5Z dodedecenyl CoA <-> Trans cis dodedeca 2 5 dienoyl CoA + H2O  (cytosol)
   Genes: k141_83_59

9. 3 hydroxyacyl CoA dehydratase  3 hydroxy  5Z  tetradecenyl CoA
   3-hydroxy-(5Z)-dodecenoyl-CoA <-> H2O + Trans cis tetradeca 2 5 dienoyl CoA  (cytosol)
   Genes: k141_83_59

10. 3 hydroxyacyl CoA dehydratase  3 hydroxy  5Z 8Z  tetradec dienyl CoA
   S 3 hydroxy 5Z 8Z tetradecedienyl CoA <-> H2O + Trans cis cis tetradec 2 5 8 trienoyl CoA  (cytosol)
   Genes: k141_83_59

11. 3 hydroxyacyl CoA dehydratase  3 hydroxy  6Z  dodedecenyl CoA
   S 3 hydroxy 6Z dodedecenyl CoA <-> Trans cis dodedec 2 6 dienoyl CoA + H2O  (cytosol)
   Genes: k141_83_59

12. 3 hydroxyacyl CoA dehydratase  3 hydroxy  4Z  decenyl CoA
   3 Hydroxy 4Z decenoyl CoA <-> 2 trans 4 cis decadienoyl CoA + H2O  (cytosol)
   Genes: k141_83_59

13. Linoleoyl-CoA hydrolase (18:2(9Z,12Z)), EC 3.1.2.2
   H2O + Linoleic coenzyme A -> Coenzyme A + H+ + Linoleic acid (all cis C18:2) n-6  (cytosol)

14. Fatty acid  CoA ligase  tetradecenoate, EC 6.2.1.3
   ATP + Coenzyme A + Tetradecenoate (n-C14:1) -> AMP + Diphosphate + Tetradecenoyl-CoA (n-C14:1CoA)  (cytosol)
   Genes: k141_135_229 or k141_300_15 or k141_419_18 or k141_93_16 or k141_93_46

15. Fatty acid CoA ligase  octadecenoate transport via vectoral Co A coupling
   ATP [cytosol] + Coenzyme A [cytosol] + H+ [periplasm] + Vaccenic acid [periplasm] -> AMP [cytosol] + H+ [cytosol] + Diphosphate [cytosol] + Vaccenyl coenzyme A [cytosol]
   Genes: k141_148_42 or k141_93_16

16. Palmitoyl Coenzyme A Hydrolase
   H2O + Vaccenyl coenzyme A -> Coenzyme A + H+ + Vaccenic acid  (cytosol)

17. Fatty acid  CoA ligase  hexanoate
   ATP + Coenzyme A + Hexanoate (n-C6:0) -> AMP + Hexanoyl-CoA (n-C6:0CoA) + Diphosphate  (cytosol)
   Genes: k141_93_16

18. Fatty acid  CoA ligase  heptanoate transport via vectoral Co A coupling
   ATP [cytosol] + Coenzyme A [cytosol] + H+ [periplasm] + Heptanoate [periplasm] -> AMP [cytosol] + H+ [cytosol] + Heptanoyl-COA [cytosol] + Diphosphate [cytosol]
   Genes: k141_148_42 or k141_93_16

19. Acyl CoA dehydrogenase  heptanoyl CoA
   Flavin adenine dinucleotide oxidized + Heptanoyl-COA + 2 H+ <-> Flavin adenine dinucleotide reduced + Hep 2 enoyl CoA  (cytosol)

20. 3 hydroxyacyl CoA dehydratase  3 hydroxyheptanoyl CoA
   H2O + Hep 2 enoyl CoA <-> 3 Hydroxyheptanoyl CoA  (cytosol)
   Genes: k141_83_59

21. 3 hydroxyacyl CoA dehydrogenase   3 oxoheptaryl CoA
   3 Hydroxyheptanoyl CoA + Nicotinamide adenine dinucleotide -> 3 oxoheptanoyl CoA + H+ + Nicotinamide adenine dinucleotide - reduced  (cytosol)
   Genes: k141_79_69

22. Acetyl CoA C acyltransferase  3 oxoheptaryl CoA
   3 oxoheptanoyl CoA + Coenzyme A -> Acetyl-CoA + Pentanoyl-CoA  (cytosol)

23. Fatty acid synthase  n C80   lumped reaction, EC 2.3.1.85
   Acetyl-CoA + 8 H+ + 3 Malonyl CoA + 6 Nicotinamide adenine dinucleotide phosphate - reduced -> 3 CO2 + 4 Coenzyme A + 2 H2O + 6 Nicotinamide adenine dinucleotide phosphate + Octanoate (n-C8:0)  (cytosol)
   Genes: k141_148_25

24. Fatty acid synthase  n C100, EC 2.3.1.85
   3 H+ + Malonyl CoA + 2 Nicotinamide adenine dinucleotide phosphate - reduced + Octanoate (n-C8:0) -> CO2 + Coenzyme A + Decanoate (n-C10:0) + H2O + 2 Nicotinamide adenine dinucleotide phosphate  (cytosol)
   Genes: k141_148_25

25. Fatty acid synthase  n C120, EC 2.3.1.85
   Decanoate (n-C10:0) + 3 H+ + Malonyl CoA + 2 Nicotinamide adenine dinucleotide phosphate - reduced -> CO2 + Coenzyme A + Dodecanoate (n-C12:0) + H2O + 2 Nicotinamide adenine dinucleotide phosphate  (cytosol)
   Genes: k141_148_25

26. Fatty acid synthase  n C140, EC 2.3.1.85
   Dodecanoate (n-C12:0) + 3 H+ + Malonyl CoA + 2 Nicotinamide adenine dinucleotide phosphate - reduced -> CO2 + Coenzyme A + H2O + 2 Nicotinamide adenine dinucleotide phosphate + Tetradecanoate (n-C14:0)  (cytosol)
   Genes: k141_148_25 or k141_164_59

27. Fatty acid synthase  n C160, EC 2.3.1.85
   3 H+ + Malonyl CoA + 2 Nicotinamide adenine dinucleotide phosphate - reduced + Tetradecanoate (n-C14:0) -> CO2 + Coenzyme A + H2O + Hexadecanoate (n-C16:0) + 2 Nicotinamide adenine dinucleotide phosphate  (cytosol)
   Genes: k141_148_25

28. Fatty acid synthase  n C180, EC 2.3.1.85
   3 H+ + Hexadecanoate (n-C16:0) + Malonyl CoA + 2 Nicotinamide adenine dinucleotide phosphate - reduced -> CO2 + Coenzyme A + H2O + 2 Nicotinamide adenine dinucleotide phosphate + Octadecanoate (n-C18:0)  (cytosol)
   Genes: k141_148_25

29. Fatty acid synthase  n C181
   4 H+ + Hexadecanoate (n-C16:0) + Malonyl CoA + 3 Nicotinamide adenine dinucleotide phosphate - reduced + O2 -> CO2 + Coenzyme A + 3 H2O + 3 Nicotinamide adenine dinucleotide phosphate + Octadecenoate (n-C18:1)  (cytosol)
   Genes: k141_148_25

30. Fatty acid synthase  n C161
   4 H+ + Malonyl CoA + 3 Nicotinamide adenine dinucleotide phosphate - reduced + O2 + Tetradecanoate (n-C14:0) -> CO2 + Coenzyme A + 3 H2O + Hexadecenoate (n-C16:1) + 3 Nicotinamide adenine dinucleotide phosphate  (cytosol)
   Genes: k141_148_25

31. Long-Chain-Fatty-Acid Coenzyme A Ligase
   ATP + Coenzyme A + Dodecanoate (n-C12:0) -> AMP + Dodecanoyl-CoA (n-C12:0CoA) + Diphosphate  (cytosol)
   Genes: k141_135_229 or k141_300_15 or k141_419_18 or k141_93_16 or k141_93_46

32. Fatty acid CoA thioesterase  pentanoate
   H2O + Pentanoyl-CoA -> Coenzyme A + H+ + Pentanoate  (cytosol)

33. Fatty acid  CoA ligase  pentanoate
   ATP + Coenzyme A + Pentanoate -> AMP + Diphosphate + Pentanoyl-CoA  (cytosol)
   Genes: k141_93_16

34. Fatty acid CoA thioesterase  heptanoate
   H2O + Heptanoyl-COA -> Coenzyme A + H+ + Heptanoate  (cytosol)

35. Acyl-CoA synthetase (7:0)
   ATP + Coenzyme A + Heptanoate -> AMP + Heptanoyl-COA + Diphosphate  (cytosol)
   Genes: k141_135_229 or k141_93_16

36. Fatty acid  CoA ligase  Phenyl decanoate transport via vectoral Co A coupling
   ATP [cytosol] + Coenzyme A [cytosol] + H+ [periplasm] + 10 Phenyldecanoic acid [periplasm] -> AMP [cytosol] + H+ [cytosol] + Phenyl Decanoyl CoA Phe C100CoA [cytosol] + Diphosphate [cytosol]
   Genes: k141_148_42 or k141_93_16

37. Acyl CoA dehydrogenase  Phenyldecanoyl CoA
   Flavin adenine dinucleotide oxidized + Phenyl Decanoyl CoA Phe C100CoA + 2 H+ <-> Flavin adenine dinucleotide reduced + Phenyl deca 2 enoyl CoA  (cytosol)
   Genes: k141_146_58

38. Fatty acid  CoA ligase  Phenyl pentanoate transport via vectoral Co A coupling
   ATP [cytosol] + Coenzyme A [cytosol] + H+ [periplasm] + 5 phenylvaleric acid [periplasm] -> AMP [cytosol] + H+ [cytosol] + Diphosphate [cytosol] + Phenyl Pentanoyl CoA Phe C50CoA [cytosol]
   Genes: k141_148_42 or k141_93_16

39. Acyl CoA dehydrogenase  Phenylpentanoyl CoA
   Flavin adenine dinucleotide oxidized + Phenyl Pentanoyl CoA Phe C50CoA + 2 H+ <-> Flavin adenine dinucleotide reduced + Phenyl pent 2 enoyl CoA  (cytosol)
   Genes: k141_146_58

40. Fatty acid  CoA ligase  Phenyl hexanoate transport via vectoral Co A coupling
   ATP [cytosol] + Coenzyme A [cytosol] + H+ [periplasm] + 6 Phenylhexanoic acid [periplasm] -> AMP [cytosol] + H+ [cytosol] + Phenyl Hexanoyl CoA Phe C160CoA [cytosol] + Diphosphate [cytosol]
   Genes: k141_148_42 or k141_93_16

41. Acyl CoA dehydrogenase  Phenylhexanoyl CoA
   Flavin adenine dinucleotide oxidized + Phenyl Hexanoyl CoA Phe C160CoA + 2 H+ <-> Flavin adenine dinucleotide reduced + Phenyl hexa 2 enoyl CoA  (cytosol)
   Genes: k141_146_58

42. Fatty acid  CoA ligase  Phenyl heptanoate transport via vectoral Co A coupling
   ATP [cytosol] + Coenzyme A [cytosol] + H+ [periplasm] + 7 Phenylheptanoic acid [periplasm] -> AMP [cytosol] + H+ [cytosol] + Phenyl Heptanoyl CoA Phe C70CoA [cytosol] + Diphosphate [cytosol]
   Genes: k141_148_42 or k141_93_16

43. Acyl CoA dehydrogenase  Phenylheptanoyl CoA
   Flavin adenine dinucleotide oxidized + Phenyl Heptanoyl CoA Phe C70CoA + 2 H+ <-> Flavin adenine dinucleotide reduced + Phenyl hepta 2 enoyl CoA  (cytosol)
   Genes: k141_146_58

44. Fatty acid  CoA ligase  Phenyl octanoate transport via vectoral Co A coupling
   ATP [cytosol] + Coenzyme A [cytosol] + H+ [periplasm] + 8 Phenyloctanoic acid [periplasm] -> AMP [cytosol] + H+ [cytosol] + Phenyl Octanoyl CoA Phe C80CoA [cytosol] + Diphosphate [cytosol]
   Genes: k141_148_42 or k141_93_16

45. Acyl CoA dehydrogenase  Phenyloctanoyl CoA
   Flavin adenine dinucleotide oxidized + Phenyl Octanoyl CoA Phe C80CoA + 2 H+ <-> Flavin adenine dinucleotide reduced + Phenyl octa 2 enoyl CoA  (cytosol)
   Genes: k141_146_58

46. Fatty acid  CoA ligase  Phenyl nonanoate transport via vectoral Co A coupling
   ATP [cytosol] + Coenzyme A [cytosol] + H+ [periplasm] + 9 Phenylnonanoic acid [periplasm] -> AMP [cytosol] + H+ [cytosol] + Phenyl nonanoyl CoA Phe C90CoA [cytosol] + Diphosphate [cytosol]
   Genes: k141_148_42 or k141_93_16

47. Acyl CoA dehydrogenase  Phenylnonanoyl CoA
   Flavin adenine dinucleotide oxidized + Phenyl nonanoyl CoA Phe C90CoA + 2 H+ <-> Flavin adenine dinucleotide reduced + Phenyl nona 2 enoyl CoA  (cytosol)
   Genes: k141_146_58

48. 3 hydroxyacyl CoA dehydrogenase  3 oxo  11Z  octadecenyl CoA
   3 hydroxy 11Z octadecenyl CoA + Nicotinamide adenine dinucleotide -> 3 oxo 11Z octadecenyl CoA + H+ + Nicotinamide adenine dinucleotide - reduced  (cytosol)
   Genes: k141_79_69

49. Acetyl CoA C acyltransferase  cis hexadec 9 enoyl CoA
   3 oxo 11Z octadecenyl CoA + Coenzyme A -> Acetyl-CoA + Hexadecenoyl-CoA (n-C16:1CoA)  (cytosol)

50. 3 hydroxyacyl CoA dehydrogenase  3 oxo  7Z  tetradecenyl CoA
   S 3 hydroxy 7Z tetradecenyl CoA + Nicotinamide adenine dinucleotide -> 3 oxo 7Z tetradecenyl CoA + H+ + Nicotinamide adenine dinucleotide - reduced  (cytosol)
   Genes: k141_79_69

51. 3 hydroxyacyl CoA dehydrogenase  3 oxo  5Z  dodedecenyl CoA
   S 3 hydroxy 5Z dodedecenyl CoA + Nicotinamide adenine dinucleotide -> 3 oxo 5Z dodedecenyl CoA + H+ + Nicotinamide adenine dinucleotide - reduced  (cytosol)
   Genes: k141_79_69

52. 3 hydroxyacyl CoA dehydrogenase  3 oxo  5Z  tetradecenyl CoA
   3-hydroxy-(5Z)-dodecenoyl-CoA + Nicotinamide adenine dinucleotide -> 3 oxo 5Z tetradecenyl CoA + H+ + Nicotinamide adenine dinucleotide - reduced  (cytosol)
   Genes: k141_79_69

53. 3 hydroxyacyl CoA dehydrogenase  3 oxo  5Z 8Z  tetradec dienyl CoA
   S 3 hydroxy 5Z 8Z tetradecedienyl CoA + Nicotinamide adenine dinucleotide -> 3 oxo 5Z 8Z tetradec dienyl CoA + H+ + Nicotinamide adenine dinucleotide - reduced  (cytosol)
   Genes: k141_79_69

54. 3 hydroxyacyl CoA dehydrogenase  3 oxo  6Z  dodedecenyl CoA
   S 3 hydroxy 6Z dodedecenyl CoA + Nicotinamide adenine dinucleotide -> 3 oxo 6Z dodedecenyl CoA + H+ + Nicotinamide adenine dinucleotide - reduced  (cytosol)
   Genes: k141_79_69

55. 3 hydroxyacyl CoA dehydrogenase  3 oxo  4Z  decenyl CoA
   3 Hydroxy 4Z decenoyl CoA + Nicotinamide adenine dinucleotide -> 3 oxo 4Z decenoyl CoA + H+ + Nicotinamide adenine dinucleotide - reduced  (cytosol)
   Genes: k141_79_69

56. Malonyl-CoA Decarboxylase cytoplasmic, EC 4.1.1.9
   H+ + Malonyl CoA -> Acetyl-CoA + CO2  (cytosol)
   Genes: k141_136_20 and k141_149_24

57. Fatty acid CoA thioesterase  nonanoate
   H2O + Nonanoyl CoA -> Coenzyme A + H+ + Nonanoate  (cytosol)

58. Fatty acid  CoA ligase  nonanoic acid
   ATP + Coenzyme A + Nonanoate -> AMP + Nonanoyl CoA + Diphosphate  (cytosol)
   Genes: k141_93_16

Genes: k141_146_58, k141_83_59, k141_135_229, k141_300_15, k141_419_18, k141_93_16, k141_93_46, k141_148_42, k141_148_25, k141_164_59, k141_79_69, k141_136_20, k141_149_24